Reactions with no subsystem in Saccharomyces cerevisiae S288C (part 66 of 132)
Subsystem of modelSCE_PH20 (edkerk/pcSecYeastSpecies), a genome-scale metabolic model of Saccharomyces cerevisiae S288C. It holds 21264 reactions and 874 genes.

reaction | equation | compartment | EC | gene rule | PMID
r_2694_fwd: MLCL (2-18:1, 3-18:1, 4-16:1):PC (1-18:0, 2-16:1) acyltransferase, mitochondrial membrane | monolysocardiolipin (2-18:1, 3-18:1, 4-16:1) + phosphatidylcholine (1-18:0, 2-16:1) -> cardiolipin (1-16:1, 2-18:1, 3-18:1, 4-16:1) + 1-acylglycerophosphocholine (18:0) | mitochondrial membrane | - | TAZ1 | -
r_2695_rvs: MLCL (2-18:1, 3-18:1, 4-16:1):PC (1-18:1, 2-16:1) acyltransferase, mitochondrial membrane | cardiolipin (1-16:1, 2-18:1, 3-18:1, 4-16:1) + 1-acylglycerophosphocholine (18:1) -> monolysocardiolipin (2-18:1, 3-18:1, 4-16:1) + phosphatidylcholine (1-18:1, 2-16:1) | mitochondrial membrane | - | TAZ1 | -
r_2695_fwd: MLCL (2-18:1, 3-18:1, 4-16:1):PC (1-18:1, 2-16:1) acyltransferase, mitochondrial membrane | monolysocardiolipin (2-18:1, 3-18:1, 4-16:1) + phosphatidylcholine (1-18:1, 2-16:1) -> cardiolipin (1-16:1, 2-18:1, 3-18:1, 4-16:1) + 1-acylglycerophosphocholine (18:1) | mitochondrial membrane | - | TAZ1 | -
r_2800_rvs: MLCL (1-16:1, 2-18:1, 4-16:1):PC (1-16:0, 2-18:1) acyltransferase, mitochondrial membrane | cardiolipin (1-16:1, 2-18:1, 3-18:1, 4-16:1) + 1-acylglycerophosphocholine (16:0) -> monolysocardiolipin (1-16:1, 2-18:1, 4-16:1) + phosphatidylcholine (1-16:0, 2-18:1) | mitochondrial membrane | - | TAZ1 | -
r_2801_fwd: MLCL (1-16:1, 2-18:1, 4-16:1):PC (1-16:1, 2-18:1) acyltransferase, mitochondrial membrane | monolysocardiolipin (1-16:1, 2-18:1, 4-16:1) + phosphatidylcholine (1-16:1, 2-18:1) -> cardiolipin (1-16:1, 2-18:1, 3-18:1, 4-16:1) + 1-acylglycerophosphocholine (16:1) | mitochondrial membrane | - | TAZ1 | -
r_2801_rvs: MLCL (1-16:1, 2-18:1, 4-16:1):PC (1-16:1, 2-18:1) acyltransferase, mitochondrial membrane | cardiolipin (1-16:1, 2-18:1, 3-18:1, 4-16:1) + 1-acylglycerophosphocholine (16:1) -> monolysocardiolipin (1-16:1, 2-18:1, 4-16:1) + phosphatidylcholine (1-16:1, 2-18:1) | mitochondrial membrane | - | TAZ1 | -
r_2802_fwd: MLCL (1-16:1, 2-18:1, 4-16:1):PC (1-18:0, 2-18:1) acyltransferase, mitochondrial membrane | monolysocardiolipin (1-16:1, 2-18:1, 4-16:1) + phosphatidylcholine (1-18:0, 2-18:1) -> cardiolipin (1-16:1, 2-18:1, 3-18:1, 4-16:1) + 1-acylglycerophosphocholine (18:0) | mitochondrial membrane | - | TAZ1 | -
r_2802_rvs: MLCL (1-16:1, 2-18:1, 4-16:1):PC (1-18:0, 2-18:1) acyltransferase, mitochondrial membrane | cardiolipin (1-16:1, 2-18:1, 3-18:1, 4-16:1) + 1-acylglycerophosphocholine (18:0) -> monolysocardiolipin (1-16:1, 2-18:1, 4-16:1) + phosphatidylcholine (1-18:0, 2-18:1) | mitochondrial membrane | - | TAZ1 | -
r_2803_fwd: MLCL (1-16:1, 2-18:1, 4-16:1):PC (1-18:1, 2-18:1) acyltransferase, mitochondrial membrane | monolysocardiolipin (1-16:1, 2-18:1, 4-16:1) + phosphatidylcholine (1-18:1, 2-18:1) -> cardiolipin (1-16:1, 2-18:1, 3-18:1, 4-16:1) + 1-acylglycerophosphocholine (18:1) | mitochondrial membrane | - | TAZ1 | -
r_2803_rvs: MLCL (1-16:1, 2-18:1, 4-16:1):PC (1-18:1, 2-18:1) acyltransferase, mitochondrial membrane | cardiolipin (1-16:1, 2-18:1, 3-18:1, 4-16:1) + 1-acylglycerophosphocholine (18:1) -> monolysocardiolipin (1-16:1, 2-18:1, 4-16:1) + phosphatidylcholine (1-18:1, 2-18:1) | mitochondrial membrane | - | TAZ1 | -
r_2683_fwd: MLCL (2-18:1, 3-16:1, 4-16:1):PC (1-18:1, 2-18:1) acyltransferase, mitochondrial membrane | monolysocardiolipin (2-18:1, 3-16:1, 4-16:1) + phosphatidylcholine (1-18:1, 2-18:1) -> 1-acylglycerophosphocholine (18:1) + cardiolipin (1-18:1, 2-18:1, 3-16:1, 4-16:1) | mitochondrial membrane | - | TAZ1 | -
r_2659_rvs: MLCL (2-16:1, 3-16:0, 4-18:1):PC (1-18:1, 2-18:1) acyltransferase, mitochondrial membrane | cardiolipin (1-18:1, 2-16:1, 3-16:0, 4-18:1) + 1-acylglycerophosphocholine (18:1) -> monolysocardiolipin (2-16:1, 3-16:0, 4-18:1) + phosphatidylcholine (1-18:1, 2-18:1) | mitochondrial membrane | - | TAZ1 | -
r_2691_fwd: MLCL (2-18:1, 3-18:0, 4-16:1):PC (1-18:1, 2-18:1) acyltransferase, mitochondrial membrane | monolysocardiolipin (2-18:1, 3-18:0, 4-16:1) + phosphatidylcholine (1-18:1, 2-18:1) -> 1-acylglycerophosphocholine (18:1) + cardiolipin (1-18:1, 2-18:1, 3-18:0, 4-16:1) | mitochondrial membrane | - | TAZ1 | -
r_2671_rvs: MLCL (2-18:1, 3-16:0, 4-16:1):PC (1-18:1, 2-16:1) acyltransferase, mitochondrial membrane | cardiolipin (1-16:1, 2-18:1, 3-16:0, 4-16:1) + 1-acylglycerophosphocholine (18:1) -> monolysocardiolipin (2-18:1, 3-16:0, 4-16:1) + phosphatidylcholine (1-18:1, 2-16:1) | mitochondrial membrane | - | TAZ1 | -
r_2669_fwd: MLCL (2-18:1, 3-16:0, 4-16:1):PC (1-16:1, 2-16:1) acyltransferase, mitochondrial membrane | monolysocardiolipin (2-18:1, 3-16:0, 4-16:1) + phosphatidylcholine (1-16:1, 2-16:1) -> cardiolipin (1-16:1, 2-18:1, 3-16:0, 4-16:1) + 1-acylglycerophosphocholine (16:1) | mitochondrial membrane | - | TAZ1 | -
r_2668_rvs: MLCL (2-18:1, 3-16:0, 4-16:1):PC (1-16:0, 2-16:1) acyltransferase, mitochondrial membrane | cardiolipin (1-16:1, 2-18:1, 3-16:0, 4-16:1) + 1-acylglycerophosphocholine (16:0) -> monolysocardiolipin (2-18:1, 3-16:0, 4-16:1) + phosphatidylcholine (1-16:0, 2-16:1) | mitochondrial membrane | - | TAZ1 | -
r_2670_fwd: MLCL (2-18:1, 3-16:0, 4-16:1):PC (1-18:0, 2-16:1) acyltransferase, mitochondrial membrane | monolysocardiolipin (2-18:1, 3-16:0, 4-16:1) + phosphatidylcholine (1-18:0, 2-16:1) -> cardiolipin (1-16:1, 2-18:1, 3-16:0, 4-16:1) + 1-acylglycerophosphocholine (18:0) | mitochondrial membrane | - | TAZ1 | -
r_2669_rvs: MLCL (2-18:1, 3-16:0, 4-16:1):PC (1-16:1, 2-16:1) acyltransferase, mitochondrial membrane | cardiolipin (1-16:1, 2-18:1, 3-16:0, 4-16:1) + 1-acylglycerophosphocholine (16:1) -> monolysocardiolipin (2-18:1, 3-16:0, 4-16:1) + phosphatidylcholine (1-16:1, 2-16:1) | mitochondrial membrane | - | TAZ1 | -
r_2671_fwd: MLCL (2-18:1, 3-16:0, 4-16:1):PC (1-18:1, 2-16:1) acyltransferase, mitochondrial membrane | monolysocardiolipin (2-18:1, 3-16:0, 4-16:1) + phosphatidylcholine (1-18:1, 2-16:1) -> cardiolipin (1-16:1, 2-18:1, 3-16:0, 4-16:1) + 1-acylglycerophosphocholine (18:1) | mitochondrial membrane | - | TAZ1 | -
r_2675_rvs: MLCL (2-18:1, 3-16:0, 4-16:1):PC (1-18:1, 2-18:1) acyltransferase, mitochondrial membrane | 1-acylglycerophosphocholine (18:1) + cardiolipin (1-18:1, 2-18:1, 3-16:0, 4-16:1) -> monolysocardiolipin (2-18:1, 3-16:0, 4-16:1) + phosphatidylcholine (1-18:1, 2-18:1) | mitochondrial membrane | - | TAZ1 | -
r_2672_fwd: MLCL (2-18:1, 3-16:0, 4-16:1):PC (1-16:0, 2-18:1) acyltransferase, mitochondrial membrane | monolysocardiolipin (2-18:1, 3-16:0, 4-16:1) + phosphatidylcholine (1-16:0, 2-18:1) -> 1-acylglycerophosphocholine (16:0) + cardiolipin (1-18:1, 2-18:1, 3-16:0, 4-16:1) | mitochondrial membrane | - | TAZ1 | -
r_2672_rvs: MLCL (2-18:1, 3-16:0, 4-16:1):PC (1-16:0, 2-18:1) acyltransferase, mitochondrial membrane | 1-acylglycerophosphocholine (16:0) + cardiolipin (1-18:1, 2-18:1, 3-16:0, 4-16:1) -> monolysocardiolipin (2-18:1, 3-16:0, 4-16:1) + phosphatidylcholine (1-16:0, 2-18:1) | mitochondrial membrane | - | TAZ1 | -
r_2673_fwd: MLCL (2-18:1, 3-16:0, 4-16:1):PC (1-16:1, 2-18:1) acyltransferase, mitochondrial membrane | monolysocardiolipin (2-18:1, 3-16:0, 4-16:1) + phosphatidylcholine (1-16:1, 2-18:1) -> 1-acylglycerophosphocholine (16:1) + cardiolipin (1-18:1, 2-18:1, 3-16:0, 4-16:1) | mitochondrial membrane | - | TAZ1 | -
r_2673_rvs: MLCL (2-18:1, 3-16:0, 4-16:1):PC (1-16:1, 2-18:1) acyltransferase, mitochondrial membrane | 1-acylglycerophosphocholine (16:1) + cardiolipin (1-18:1, 2-18:1, 3-16:0, 4-16:1) -> monolysocardiolipin (2-18:1, 3-16:0, 4-16:1) + phosphatidylcholine (1-16:1, 2-18:1) | mitochondrial membrane | - | TAZ1 | -
r_2681_fwd: MLCL (2-18:1, 3-16:1, 4-16:1):PC (1-16:1, 2-18:1) acyltransferase, mitochondrial membrane | monolysocardiolipin (2-18:1, 3-16:1, 4-16:1) + phosphatidylcholine (1-16:1, 2-18:1) -> 1-acylglycerophosphocholine (16:1) + cardiolipin (1-18:1, 2-18:1, 3-16:1, 4-16:1) | mitochondrial membrane | - | TAZ1 | -
r_2681_rvs: MLCL (2-18:1, 3-16:1, 4-16:1):PC (1-16:1, 2-18:1) acyltransferase, mitochondrial membrane | 1-acylglycerophosphocholine (16:1) + cardiolipin (1-18:1, 2-18:1, 3-16:1, 4-16:1) -> monolysocardiolipin (2-18:1, 3-16:1, 4-16:1) + phosphatidylcholine (1-16:1, 2-18:1) | mitochondrial membrane | - | TAZ1 | -
r_2680_fwd: MLCL (2-18:1, 3-16:1, 4-16:1):PC (1-16:0, 2-18:1) acyltransferase, mitochondrial membrane | monolysocardiolipin (2-18:1, 3-16:1, 4-16:1) + phosphatidylcholine (1-16:0, 2-18:1) -> 1-acylglycerophosphocholine (16:0) + cardiolipin (1-18:1, 2-18:1, 3-16:1, 4-16:1) | mitochondrial membrane | - | TAZ1 | -
r_2680_rvs: MLCL (2-18:1, 3-16:1, 4-16:1):PC (1-16:0, 2-18:1) acyltransferase, mitochondrial membrane | 1-acylglycerophosphocholine (16:0) + cardiolipin (1-18:1, 2-18:1, 3-16:1, 4-16:1) -> monolysocardiolipin (2-18:1, 3-16:1, 4-16:1) + phosphatidylcholine (1-16:0, 2-18:1) | mitochondrial membrane | - | TAZ1 | -
r_2682_fwd: MLCL (2-18:1, 3-16:1, 4-16:1):PC (1-18:0, 2-18:1) acyltransferase, mitochondrial membrane | monolysocardiolipin (2-18:1, 3-16:1, 4-16:1) + phosphatidylcholine (1-18:0, 2-18:1) -> 1-acylglycerophosphocholine (18:0) + cardiolipin (1-18:1, 2-18:1, 3-16:1, 4-16:1) | mitochondrial membrane | - | TAZ1 | -
r_2674_rvs: MLCL (2-18:1, 3-16:0, 4-16:1):PC (1-18:0, 2-18:1) acyltransferase, mitochondrial membrane | 1-acylglycerophosphocholine (18:0) + cardiolipin (1-18:1, 2-18:1, 3-16:0, 4-16:1) -> monolysocardiolipin (2-18:1, 3-16:0, 4-16:1) + phosphatidylcholine (1-18:0, 2-18:1) | mitochondrial membrane | - | TAZ1 | -
r_2690_fwd: MLCL (2-18:1, 3-18:0, 4-16:1):PC (1-18:0, 2-18:1) acyltransferase, mitochondrial membrane | monolysocardiolipin (2-18:1, 3-18:0, 4-16:1) + phosphatidylcholine (1-18:0, 2-18:1) -> 1-acylglycerophosphocholine (18:0) + cardiolipin (1-18:1, 2-18:1, 3-18:0, 4-16:1) | mitochondrial membrane | - | TAZ1 | -
r_2682_rvs: MLCL (2-18:1, 3-16:1, 4-16:1):PC (1-18:0, 2-18:1) acyltransferase, mitochondrial membrane | 1-acylglycerophosphocholine (18:0) + cardiolipin (1-18:1, 2-18:1, 3-16:1, 4-16:1) -> monolysocardiolipin (2-18:1, 3-16:1, 4-16:1) + phosphatidylcholine (1-18:0, 2-18:1) | mitochondrial membrane | - | TAZ1 | -
r_2698_fwd: MLCL (2-18:1, 3-18:1, 4-16:1):PC (1-18:0, 2-18:1) acyltransferase, mitochondrial membrane | monolysocardiolipin (2-18:1, 3-18:1, 4-16:1) + phosphatidylcholine (1-18:0, 2-18:1) -> 1-acylglycerophosphocholine (18:0) + cardiolipin (1-18:1, 2-18:1, 3-18:1, 4-16:1) | mitochondrial membrane | - | TAZ1 | -
r_2686_rvs: MLCL (2-18:1, 3-18:0, 4-16:1):PC (1-18:0, 2-16:1) acyltransferase, mitochondrial membrane | cardiolipin (1-16:1, 2-18:1, 3-18:0, 4-16:1) + 1-acylglycerophosphocholine (18:0) -> monolysocardiolipin (2-18:1, 3-18:0, 4-16:1) + phosphatidylcholine (1-18:0, 2-16:1) | mitochondrial membrane | - | TAZ1 | -
r_2684_fwd: MLCL (2-18:1, 3-18:0, 4-16:1):PC (1-16:0, 2-16:1) acyltransferase, mitochondrial membrane | monolysocardiolipin (2-18:1, 3-18:0, 4-16:1) + phosphatidylcholine (1-16:0, 2-16:1) -> cardiolipin (1-16:1, 2-18:1, 3-18:0, 4-16:1) + 1-acylglycerophosphocholine (16:0) | mitochondrial membrane | - | TAZ1 | -
r_2618: CL (1-16:1, 2-18:1, 3-18:0, 4-16:1) phospholipase (3-position), mitochondrial membrane | H2O + cardiolipin (1-16:1, 2-18:1, 3-18:0, 4-16:1) -> H+ + stearate + monolysocardiolipin (1-16:1, 2-18:1, 4-16:1) | mitochondrial membrane | - | CLD1 | -
r_2684_rvs: MLCL (2-18:1, 3-18:0, 4-16:1):PC (1-16:0, 2-16:1) acyltransferase, mitochondrial membrane | cardiolipin (1-16:1, 2-18:1, 3-18:0, 4-16:1) + 1-acylglycerophosphocholine (16:0) -> monolysocardiolipin (2-18:1, 3-18:0, 4-16:1) + phosphatidylcholine (1-16:0, 2-16:1) | mitochondrial membrane | - | TAZ1 | -
r_2685_fwd: MLCL (2-18:1, 3-18:0, 4-16:1):PC (1-16:1, 2-16:1) acyltransferase, mitochondrial membrane | monolysocardiolipin (2-18:1, 3-18:0, 4-16:1) + phosphatidylcholine (1-16:1, 2-16:1) -> cardiolipin (1-16:1, 2-18:1, 3-18:0, 4-16:1) + 1-acylglycerophosphocholine (16:1) | mitochondrial membrane | - | TAZ1 | -
r_2685_rvs: MLCL (2-18:1, 3-18:0, 4-16:1):PC (1-16:1, 2-16:1) acyltransferase, mitochondrial membrane | cardiolipin (1-16:1, 2-18:1, 3-18:0, 4-16:1) + 1-acylglycerophosphocholine (16:1) -> monolysocardiolipin (2-18:1, 3-18:0, 4-16:1) + phosphatidylcholine (1-16:1, 2-16:1) | mitochondrial membrane | - | TAZ1 | -
r_2686_fwd: MLCL (2-18:1, 3-18:0, 4-16:1):PC (1-18:0, 2-16:1) acyltransferase, mitochondrial membrane | monolysocardiolipin (2-18:1, 3-18:0, 4-16:1) + phosphatidylcholine (1-18:0, 2-16:1) -> cardiolipin (1-16:1, 2-18:1, 3-18:0, 4-16:1) + 1-acylglycerophosphocholine (18:0) | mitochondrial membrane | - | TAZ1 | -
r_2687_rvs: MLCL (2-18:1, 3-18:0, 4-16:1):PC (1-18:1, 2-16:1) acyltransferase, mitochondrial membrane | cardiolipin (1-16:1, 2-18:1, 3-18:0, 4-16:1) + 1-acylglycerophosphocholine (18:1) -> monolysocardiolipin (2-18:1, 3-18:0, 4-16:1) + phosphatidylcholine (1-18:1, 2-16:1) | mitochondrial membrane | - | TAZ1 | -
r_2687_fwd: MLCL (2-18:1, 3-18:0, 4-16:1):PC (1-18:1, 2-16:1) acyltransferase, mitochondrial membrane | monolysocardiolipin (2-18:1, 3-18:0, 4-16:1) + phosphatidylcholine (1-18:1, 2-16:1) -> cardiolipin (1-16:1, 2-18:1, 3-18:0, 4-16:1) + 1-acylglycerophosphocholine (18:1) | mitochondrial membrane | - | TAZ1 | -
r_2683_rvs: MLCL (2-18:1, 3-16:1, 4-16:1):PC (1-18:1, 2-18:1) acyltransferase, mitochondrial membrane | 1-acylglycerophosphocholine (18:1) + cardiolipin (1-18:1, 2-18:1, 3-16:1, 4-16:1) -> monolysocardiolipin (2-18:1, 3-16:1, 4-16:1) + phosphatidylcholine (1-18:1, 2-18:1) | mitochondrial membrane | - | TAZ1 | -
r_2699_fwd: MLCL (2-18:1, 3-18:1, 4-16:1):PC (1-18:1, 2-18:1) acyltransferase, mitochondrial membrane | monolysocardiolipin (2-18:1, 3-18:1, 4-16:1) + phosphatidylcholine (1-18:1, 2-18:1) -> 1-acylglycerophosphocholine (18:1) + cardiolipin (1-18:1, 2-18:1, 3-18:1, 4-16:1) | mitochondrial membrane | - | TAZ1 | -
r_2691_rvs: MLCL (2-18:1, 3-18:0, 4-16:1):PC (1-18:1, 2-18:1) acyltransferase, mitochondrial membrane | 1-acylglycerophosphocholine (18:1) + cardiolipin (1-18:1, 2-18:1, 3-18:0, 4-16:1) -> monolysocardiolipin (2-18:1, 3-18:0, 4-16:1) + phosphatidylcholine (1-18:1, 2-18:1) | mitochondrial membrane | - | TAZ1 | -
r_2688_fwd: MLCL (2-18:1, 3-18:0, 4-16:1):PC (1-16:0, 2-18:1) acyltransferase, mitochondrial membrane | monolysocardiolipin (2-18:1, 3-18:0, 4-16:1) + phosphatidylcholine (1-16:0, 2-18:1) -> 1-acylglycerophosphocholine (16:0) + cardiolipin (1-18:1, 2-18:1, 3-18:0, 4-16:1) | mitochondrial membrane | - | TAZ1 | -
r_2688_rvs: MLCL (2-18:1, 3-18:0, 4-16:1):PC (1-16:0, 2-18:1) acyltransferase, mitochondrial membrane | 1-acylglycerophosphocholine (16:0) + cardiolipin (1-18:1, 2-18:1, 3-18:0, 4-16:1) -> monolysocardiolipin (2-18:1, 3-18:0, 4-16:1) + phosphatidylcholine (1-16:0, 2-18:1) | mitochondrial membrane | - | TAZ1 | -
r_2689_fwd: MLCL (2-18:1, 3-18:0, 4-16:1):PC (1-16:1, 2-18:1) acyltransferase, mitochondrial membrane | monolysocardiolipin (2-18:1, 3-18:0, 4-16:1) + phosphatidylcholine (1-16:1, 2-18:1) -> 1-acylglycerophosphocholine (16:1) + cardiolipin (1-18:1, 2-18:1, 3-18:0, 4-16:1) | mitochondrial membrane | - | TAZ1 | -
r_2689_rvs: MLCL (2-18:1, 3-18:0, 4-16:1):PC (1-16:1, 2-18:1) acyltransferase, mitochondrial membrane | 1-acylglycerophosphocholine (16:1) + cardiolipin (1-18:1, 2-18:1, 3-18:0, 4-16:1) -> monolysocardiolipin (2-18:1, 3-18:0, 4-16:1) + phosphatidylcholine (1-16:1, 2-18:1) | mitochondrial membrane | - | TAZ1 | -
r_2697_fwd: MLCL (2-18:1, 3-18:1, 4-16:1):PC (1-16:1, 2-18:1) acyltransferase, mitochondrial membrane | monolysocardiolipin (2-18:1, 3-18:1, 4-16:1) + phosphatidylcholine (1-16:1, 2-18:1) -> 1-acylglycerophosphocholine (16:1) + cardiolipin (1-18:1, 2-18:1, 3-18:1, 4-16:1) | mitochondrial membrane | - | TAZ1 | -
r_2697_rvs: MLCL (2-18:1, 3-18:1, 4-16:1):PC (1-16:1, 2-18:1) acyltransferase, mitochondrial membrane | 1-acylglycerophosphocholine (16:1) + cardiolipin (1-18:1, 2-18:1, 3-18:1, 4-16:1) -> monolysocardiolipin (2-18:1, 3-18:1, 4-16:1) + phosphatidylcholine (1-16:1, 2-18:1) | mitochondrial membrane | - | TAZ1 | -
r_2696_fwd: MLCL (2-18:1, 3-18:1, 4-16:1):PC (1-16:0, 2-18:1) acyltransferase, mitochondrial membrane | monolysocardiolipin (2-18:1, 3-18:1, 4-16:1) + phosphatidylcholine (1-16:0, 2-18:1) -> 1-acylglycerophosphocholine (16:0) + cardiolipin (1-18:1, 2-18:1, 3-18:1, 4-16:1) | mitochondrial membrane | - | TAZ1 | -
r_2696_rvs: MLCL (2-18:1, 3-18:1, 4-16:1):PC (1-16:0, 2-18:1) acyltransferase, mitochondrial membrane | 1-acylglycerophosphocholine (16:0) + cardiolipin (1-18:1, 2-18:1, 3-18:1, 4-16:1) -> monolysocardiolipin (2-18:1, 3-18:1, 4-16:1) + phosphatidylcholine (1-16:0, 2-18:1) | mitochondrial membrane | - | TAZ1 | -
r_2704_fwd: MLCL (2-18:1, 3-16:0, 4-18:1):PC (1-16:0, 2-18:1) acyltransferase, mitochondrial membrane | monolysocardiolipin (2-18:1, 3-16:0, 4-18:1) + phosphatidylcholine (1-16:0, 2-18:1) -> 1-acylglycerophosphocholine (16:0) + cardiolipin (1-18:1, 2-18:1, 3-16:0, 4-18:1) | mitochondrial membrane | - | TAZ1 | -
r_2700_rvs: MLCL (2-18:1, 3-16:0, 4-18:1):PC (1-16:0, 2-16:1) acyltransferase, mitochondrial membrane | cardiolipin (1-16:1, 2-18:1, 3-16:0, 4-18:1) + 1-acylglycerophosphocholine (16:0) -> monolysocardiolipin (2-18:1, 3-16:0, 4-18:1) + phosphatidylcholine (1-16:0, 2-16:1) | mitochondrial membrane | - | TAZ1 | -
r_2700_fwd: MLCL (2-18:1, 3-16:0, 4-18:1):PC (1-16:0, 2-16:1) acyltransferase, mitochondrial membrane | monolysocardiolipin (2-18:1, 3-16:0, 4-18:1) + phosphatidylcholine (1-16:0, 2-16:1) -> cardiolipin (1-16:1, 2-18:1, 3-16:0, 4-18:1) + 1-acylglycerophosphocholine (16:0) | mitochondrial membrane | - | TAZ1 | -
r_2619: CL (1-16:1, 2-18:1, 3-16:0, 4-18:1) phospholipase (3-position), mitochondrial membrane | H2O + cardiolipin (1-16:1, 2-18:1, 3-16:0, 4-18:1) -> H+ + palmitate + monolysocardiolipin (1-16:1, 2-18:1, 4-18:1) | mitochondrial membrane | - | CLD1 | -
r_2804_fwd: MLCL (1-16:1, 2-18:1, 4-18:1):PC (1-16:0, 2-16:1) acyltransferase, mitochondrial membrane | monolysocardiolipin (1-16:1, 2-18:1, 4-18:1) + phosphatidylcholine (1-16:0, 2-16:1) -> cardiolipin (1-16:1, 2-18:1, 3-16:1, 4-18:1) + 1-acylglycerophosphocholine (16:0) | mitochondrial membrane | - | TAZ1 | -
r_2708_rvs: MLCL (2-18:1, 3-16:1, 4-18:1):PC (1-16:0, 2-16:1) acyltransferase, mitochondrial membrane | cardiolipin (1-16:1, 2-18:1, 3-16:1, 4-18:1) + 1-acylglycerophosphocholine (16:0) -> monolysocardiolipin (2-18:1, 3-16:1, 4-18:1) + phosphatidylcholine (1-16:0, 2-16:1) | mitochondrial membrane | - | TAZ1 | -
r_2708_fwd: MLCL (2-18:1, 3-16:1, 4-18:1):PC (1-16:0, 2-16:1) acyltransferase, mitochondrial membrane | monolysocardiolipin (2-18:1, 3-16:1, 4-18:1) + phosphatidylcholine (1-16:0, 2-16:1) -> cardiolipin (1-16:1, 2-18:1, 3-16:1, 4-18:1) + 1-acylglycerophosphocholine (16:0) | mitochondrial membrane | - | TAZ1 | -
r_2709_rvs: MLCL (2-18:1, 3-16:1, 4-18:1):PC (1-16:1, 2-16:1) acyltransferase, mitochondrial membrane | cardiolipin (1-16:1, 2-18:1, 3-16:1, 4-18:1) + 1-acylglycerophosphocholine (16:1) -> monolysocardiolipin (2-18:1, 3-16:1, 4-18:1) + phosphatidylcholine (1-16:1, 2-16:1) | mitochondrial membrane | - | TAZ1 | -
r_2709_fwd: MLCL (2-18:1, 3-16:1, 4-18:1):PC (1-16:1, 2-16:1) acyltransferase, mitochondrial membrane | monolysocardiolipin (2-18:1, 3-16:1, 4-18:1) + phosphatidylcholine (1-16:1, 2-16:1) -> cardiolipin (1-16:1, 2-18:1, 3-16:1, 4-18:1) + 1-acylglycerophosphocholine (16:1) | mitochondrial membrane | - | TAZ1 | -
r_2710_rvs: MLCL (2-18:1, 3-16:1, 4-18:1):PC (1-18:0, 2-16:1) acyltransferase, mitochondrial membrane | cardiolipin (1-16:1, 2-18:1, 3-16:1, 4-18:1) + 1-acylglycerophosphocholine (18:0) -> monolysocardiolipin (2-18:1, 3-16:1, 4-18:1) + phosphatidylcholine (1-18:0, 2-16:1) | mitochondrial membrane | - | TAZ1 | -
r_2710_fwd: MLCL (2-18:1, 3-16:1, 4-18:1):PC (1-18:0, 2-16:1) acyltransferase, mitochondrial membrane | monolysocardiolipin (2-18:1, 3-16:1, 4-18:1) + phosphatidylcholine (1-18:0, 2-16:1) -> cardiolipin (1-16:1, 2-18:1, 3-16:1, 4-18:1) + 1-acylglycerophosphocholine (18:0) | mitochondrial membrane | - | TAZ1 | -
r_2711_rvs: MLCL (2-18:1, 3-16:1, 4-18:1):PC (1-18:1, 2-16:1) acyltransferase, mitochondrial membrane | cardiolipin (1-16:1, 2-18:1, 3-16:1, 4-18:1) + 1-acylglycerophosphocholine (18:1) -> monolysocardiolipin (2-18:1, 3-16:1, 4-18:1) + phosphatidylcholine (1-18:1, 2-16:1) | mitochondrial membrane | - | TAZ1 | -
r_2711_fwd: MLCL (2-18:1, 3-16:1, 4-18:1):PC (1-18:1, 2-16:1) acyltransferase, mitochondrial membrane | monolysocardiolipin (2-18:1, 3-16:1, 4-18:1) + phosphatidylcholine (1-18:1, 2-16:1) -> cardiolipin (1-16:1, 2-18:1, 3-16:1, 4-18:1) + 1-acylglycerophosphocholine (18:1) | mitochondrial membrane | - | TAZ1 | -
r_2804_rvs: MLCL (1-16:1, 2-18:1, 4-18:1):PC (1-16:0, 2-16:1) acyltransferase, mitochondrial membrane | cardiolipin (1-16:1, 2-18:1, 3-16:1, 4-18:1) + 1-acylglycerophosphocholine (16:0) -> monolysocardiolipin (1-16:1, 2-18:1, 4-18:1) + phosphatidylcholine (1-16:0, 2-16:1) | mitochondrial membrane | - | TAZ1 | -
r_2805_fwd: MLCL (1-16:1, 2-18:1, 4-18:1):PC (1-16:1, 2-16:1) acyltransferase, mitochondrial membrane | monolysocardiolipin (1-16:1, 2-18:1, 4-18:1) + phosphatidylcholine (1-16:1, 2-16:1) -> cardiolipin (1-16:1, 2-18:1, 3-16:1, 4-18:1) + 1-acylglycerophosphocholine (16:1) | mitochondrial membrane | - | TAZ1 | -
r_2805_rvs: MLCL (1-16:1, 2-18:1, 4-18:1):PC (1-16:1, 2-16:1) acyltransferase, mitochondrial membrane | cardiolipin (1-16:1, 2-18:1, 3-16:1, 4-18:1) + 1-acylglycerophosphocholine (16:1) -> monolysocardiolipin (1-16:1, 2-18:1, 4-18:1) + phosphatidylcholine (1-16:1, 2-16:1) | mitochondrial membrane | - | TAZ1 | -
r_2806_fwd: MLCL (1-16:1, 2-18:1, 4-18:1):PC (1-18:0, 2-16:1) acyltransferase, mitochondrial membrane | monolysocardiolipin (1-16:1, 2-18:1, 4-18:1) + phosphatidylcholine (1-18:0, 2-16:1) -> cardiolipin (1-16:1, 2-18:1, 3-16:1, 4-18:1) + 1-acylglycerophosphocholine (18:0) | mitochondrial membrane | - | TAZ1 | -
r_2806_rvs: MLCL (1-16:1, 2-18:1, 4-18:1):PC (1-18:0, 2-16:1) acyltransferase, mitochondrial membrane | cardiolipin (1-16:1, 2-18:1, 3-16:1, 4-18:1) + 1-acylglycerophosphocholine (18:0) -> monolysocardiolipin (1-16:1, 2-18:1, 4-18:1) + phosphatidylcholine (1-18:0, 2-16:1) | mitochondrial membrane | - | TAZ1 | -
r_2807_fwd: MLCL (1-16:1, 2-18:1, 4-18:1):PC (1-18:1, 2-16:1) acyltransferase, mitochondrial membrane | monolysocardiolipin (1-16:1, 2-18:1, 4-18:1) + phosphatidylcholine (1-18:1, 2-16:1) -> cardiolipin (1-16:1, 2-18:1, 3-16:1, 4-18:1) + 1-acylglycerophosphocholine (18:1) | mitochondrial membrane | - | TAZ1 | -
r_2807_rvs: MLCL (1-16:1, 2-18:1, 4-18:1):PC (1-18:1, 2-16:1) acyltransferase, mitochondrial membrane | cardiolipin (1-16:1, 2-18:1, 3-16:1, 4-18:1) + 1-acylglycerophosphocholine (18:1) -> monolysocardiolipin (1-16:1, 2-18:1, 4-18:1) + phosphatidylcholine (1-18:1, 2-16:1) | mitochondrial membrane | - | TAZ1 | -
r_2808_fwd: MLCL (1-16:1, 2-18:1, 4-18:1):PC (1-16:0, 2-18:1) acyltransferase, mitochondrial membrane | monolysocardiolipin (1-16:1, 2-18:1, 4-18:1) + phosphatidylcholine (1-16:0, 2-18:1) -> 1-acylglycerophosphocholine (16:0) + cardiolipin (1-16:1, 2-18:1, 3-18:1, 4-18:1) | mitochondrial membrane | - | TAZ1 | -
r_2704_rvs: MLCL (2-18:1, 3-16:0, 4-18:1):PC (1-16:0, 2-18:1) acyltransferase, mitochondrial membrane | 1-acylglycerophosphocholine (16:0) + cardiolipin (1-18:1, 2-18:1, 3-16:0, 4-18:1) -> monolysocardiolipin (2-18:1, 3-16:0, 4-18:1) + phosphatidylcholine (1-16:0, 2-18:1) | mitochondrial membrane | - | TAZ1 | -
r_2701_fwd: MLCL (2-18:1, 3-16:0, 4-18:1):PC (1-16:1, 2-16:1) acyltransferase, mitochondrial membrane | monolysocardiolipin (2-18:1, 3-16:0, 4-18:1) + phosphatidylcholine (1-16:1, 2-16:1) -> cardiolipin (1-16:1, 2-18:1, 3-16:0, 4-18:1) + 1-acylglycerophosphocholine (16:1) | mitochondrial membrane | - | TAZ1 | -
r_2701_rvs: MLCL (2-18:1, 3-16:0, 4-18:1):PC (1-16:1, 2-16:1) acyltransferase, mitochondrial membrane | cardiolipin (1-16:1, 2-18:1, 3-16:0, 4-18:1) + 1-acylglycerophosphocholine (16:1) -> monolysocardiolipin (2-18:1, 3-16:0, 4-18:1) + phosphatidylcholine (1-16:1, 2-16:1) | mitochondrial membrane | - | TAZ1 | -
r_2702_fwd: MLCL (2-18:1, 3-16:0, 4-18:1):PC (1-18:0, 2-16:1) acyltransferase, mitochondrial membrane | monolysocardiolipin (2-18:1, 3-16:0, 4-18:1) + phosphatidylcholine (1-18:0, 2-16:1) -> cardiolipin (1-16:1, 2-18:1, 3-16:0, 4-18:1) + 1-acylglycerophosphocholine (18:0) | mitochondrial membrane | - | TAZ1 | -
r_2702_rvs: MLCL (2-18:1, 3-16:0, 4-18:1):PC (1-18:0, 2-16:1) acyltransferase, mitochondrial membrane | cardiolipin (1-16:1, 2-18:1, 3-16:0, 4-18:1) + 1-acylglycerophosphocholine (18:0) -> monolysocardiolipin (2-18:1, 3-16:0, 4-18:1) + phosphatidylcholine (1-18:0, 2-16:1) | mitochondrial membrane | - | TAZ1 | -
r_2703_fwd: MLCL (2-18:1, 3-16:0, 4-18:1):PC (1-18:1, 2-16:1) acyltransferase, mitochondrial membrane | monolysocardiolipin (2-18:1, 3-16:0, 4-18:1) + phosphatidylcholine (1-18:1, 2-16:1) -> cardiolipin (1-16:1, 2-18:1, 3-16:0, 4-18:1) + 1-acylglycerophosphocholine (18:1) | mitochondrial membrane | - | TAZ1 | -
r_2703_rvs: MLCL (2-18:1, 3-16:0, 4-18:1):PC (1-18:1, 2-16:1) acyltransferase, mitochondrial membrane | cardiolipin (1-16:1, 2-18:1, 3-16:0, 4-18:1) + 1-acylglycerophosphocholine (18:1) -> monolysocardiolipin (2-18:1, 3-16:0, 4-18:1) + phosphatidylcholine (1-18:1, 2-16:1) | mitochondrial membrane | - | TAZ1 | -
r_2705_fwd: MLCL (2-18:1, 3-16:0, 4-18:1):PC (1-16:1, 2-18:1) acyltransferase, mitochondrial membrane | monolysocardiolipin (2-18:1, 3-16:0, 4-18:1) + phosphatidylcholine (1-16:1, 2-18:1) -> 1-acylglycerophosphocholine (16:1) + cardiolipin (1-18:1, 2-18:1, 3-16:0, 4-18:1) | mitochondrial membrane | - | TAZ1 | -
r_2705_rvs: MLCL (2-18:1, 3-16:0, 4-18:1):PC (1-16:1, 2-18:1) acyltransferase, mitochondrial membrane | 1-acylglycerophosphocholine (16:1) + cardiolipin (1-18:1, 2-18:1, 3-16:0, 4-18:1) -> monolysocardiolipin (2-18:1, 3-16:0, 4-18:1) + phosphatidylcholine (1-16:1, 2-18:1) | mitochondrial membrane | - | TAZ1 | -
r_2706_fwd: MLCL (2-18:1, 3-16:0, 4-18:1):PC (1-18:0, 2-18:1) acyltransferase, mitochondrial membrane | monolysocardiolipin (2-18:1, 3-16:0, 4-18:1) + phosphatidylcholine (1-18:0, 2-18:1) -> 1-acylglycerophosphocholine (18:0) + cardiolipin (1-18:1, 2-18:1, 3-16:0, 4-18:1) | mitochondrial membrane | - | TAZ1 | -
r_2690_rvs: MLCL (2-18:1, 3-18:0, 4-16:1):PC (1-18:0, 2-18:1) acyltransferase, mitochondrial membrane | 1-acylglycerophosphocholine (18:0) + cardiolipin (1-18:1, 2-18:1, 3-18:0, 4-16:1) -> monolysocardiolipin (2-18:1, 3-18:0, 4-16:1) + phosphatidylcholine (1-18:0, 2-18:1) | mitochondrial membrane | - | TAZ1 | -
r_2714_fwd: MLCL (2-18:1, 3-16:1, 4-18:1):PC (1-18:0, 2-18:1) acyltransferase, mitochondrial membrane | monolysocardiolipin (2-18:1, 3-16:1, 4-18:1) + phosphatidylcholine (1-18:0, 2-18:1) -> 1-acylglycerophosphocholine (18:0) + cardiolipin (1-18:1, 2-18:1, 3-16:1, 4-18:1) | mitochondrial membrane | - | TAZ1 | -
r_2698_rvs: MLCL (2-18:1, 3-18:1, 4-16:1):PC (1-18:0, 2-18:1) acyltransferase, mitochondrial membrane | 1-acylglycerophosphocholine (18:0) + cardiolipin (1-18:1, 2-18:1, 3-18:1, 4-16:1) -> monolysocardiolipin (2-18:1, 3-18:1, 4-16:1) + phosphatidylcholine (1-18:0, 2-18:1) | mitochondrial membrane | - | TAZ1 | -
r_2722_fwd: MLCL (1-16:0, 2-16:1, 4-16:1):PC (1-18:0, 2-18:1) acyltransferase, mitochondrial membrane | monolysocardiolipin (1-16:0, 2-16:1, 4-16:1) + phosphatidylcholine (1-18:0, 2-18:1) -> cardiolipin (1-16:0, 2-16:1, 3-18:1, 4-16:1) + 1-acylglycerophosphocholine (18:0) | mitochondrial membrane | - | TAZ1 | -
r_2587: CL (1-16:0, 2-16:1, 3-18:1, 4-16:1) phospholipase (1-position), mitochondrial membrane | H2O + cardiolipin (1-16:0, 2-16:1, 3-18:1, 4-16:1) -> H+ + palmitate + monolysocardiolipin (2-16:1, 3-18:1, 4-16:1) | mitochondrial membrane | - | CLD1 | -
r_2720_rvs: MLCL (1-16:0, 2-16:1, 4-16:1):PC (1-16:0, 2-18:1) acyltransferase, mitochondrial membrane | cardiolipin (1-16:0, 2-16:1, 3-18:1, 4-16:1) + 1-acylglycerophosphocholine (16:0) -> monolysocardiolipin (1-16:0, 2-16:1, 4-16:1) + phosphatidylcholine (1-16:0, 2-18:1) | mitochondrial membrane | - | TAZ1 | -
r_2716_fwd: MLCL (1-16:0, 2-16:1, 4-16:1):PC (1-16:0, 2-16:1) acyltransferase, mitochondrial membrane | monolysocardiolipin (1-16:0, 2-16:1, 4-16:1) + phosphatidylcholine (1-16:0, 2-16:1) -> cardiolipin (1-16:0, 2-16:1, 3-16:1, 4-16:1) + 1-acylglycerophosphocholine (16:0) | mitochondrial membrane | - | TAZ1 | -
r_2585: CL (1-16:0, 2-16:1, 3-16:1, 4-16:1) phospholipase (1-position), mitochondrial membrane | H2O + cardiolipin (1-16:0, 2-16:1, 3-16:1, 4-16:1) -> H+ + palmitate + monolysocardiolipin (2-16:1, 3-16:1, 4-16:1) | mitochondrial membrane | - | CLD1 | -
r_2716_rvs: MLCL (1-16:0, 2-16:1, 4-16:1):PC (1-16:0, 2-16:1) acyltransferase, mitochondrial membrane | cardiolipin (1-16:0, 2-16:1, 3-16:1, 4-16:1) + 1-acylglycerophosphocholine (16:0) -> monolysocardiolipin (1-16:0, 2-16:1, 4-16:1) + phosphatidylcholine (1-16:0, 2-16:1) | mitochondrial membrane | - | TAZ1 | -
r_2717_fwd: MLCL (1-16:0, 2-16:1, 4-16:1):PC (1-16:1, 2-16:1) acyltransferase, mitochondrial membrane | monolysocardiolipin (1-16:0, 2-16:1, 4-16:1) + phosphatidylcholine (1-16:1, 2-16:1) -> cardiolipin (1-16:0, 2-16:1, 3-16:1, 4-16:1) + 1-acylglycerophosphocholine (16:1) | mitochondrial membrane | - | TAZ1 | -
r_2717_rvs: MLCL (1-16:0, 2-16:1, 4-16:1):PC (1-16:1, 2-16:1) acyltransferase, mitochondrial membrane | cardiolipin (1-16:0, 2-16:1, 3-16:1, 4-16:1) + 1-acylglycerophosphocholine (16:1) -> monolysocardiolipin (1-16:0, 2-16:1, 4-16:1) + phosphatidylcholine (1-16:1, 2-16:1) | mitochondrial membrane | - | TAZ1 | -
r_2718_fwd: MLCL (1-16:0, 2-16:1, 4-16:1):PC (1-18:0, 2-16:1) acyltransferase, mitochondrial membrane | monolysocardiolipin (1-16:0, 2-16:1, 4-16:1) + phosphatidylcholine (1-18:0, 2-16:1) -> cardiolipin (1-16:0, 2-16:1, 3-16:1, 4-16:1) + 1-acylglycerophosphocholine (18:0) | mitochondrial membrane | - | TAZ1 | -
r_2718_rvs: MLCL (1-16:0, 2-16:1, 4-16:1):PC (1-18:0, 2-16:1) acyltransferase, mitochondrial membrane | cardiolipin (1-16:0, 2-16:1, 3-16:1, 4-16:1) + 1-acylglycerophosphocholine (18:0) -> monolysocardiolipin (1-16:0, 2-16:1, 4-16:1) + phosphatidylcholine (1-18:0, 2-16:1) | mitochondrial membrane | - | TAZ1 | -
r_2719_fwd: MLCL (1-16:0, 2-16:1, 4-16:1):PC (1-18:1, 2-16:1) acyltransferase, mitochondrial membrane | monolysocardiolipin (1-16:0, 2-16:1, 4-16:1) + phosphatidylcholine (1-18:1, 2-16:1) -> cardiolipin (1-16:0, 2-16:1, 3-16:1, 4-16:1) + 1-acylglycerophosphocholine (18:1) | mitochondrial membrane | - | TAZ1 | -
r_2719_rvs: MLCL (1-16:0, 2-16:1, 4-16:1):PC (1-18:1, 2-16:1) acyltransferase, mitochondrial membrane | cardiolipin (1-16:0, 2-16:1, 3-16:1, 4-16:1) + 1-acylglycerophosphocholine (18:1) -> monolysocardiolipin (1-16:0, 2-16:1, 4-16:1) + phosphatidylcholine (1-18:1, 2-16:1) | mitochondrial membrane | - | TAZ1 | -
r_2720_fwd: MLCL (1-16:0, 2-16:1, 4-16:1):PC (1-16:0, 2-18:1) acyltransferase, mitochondrial membrane | monolysocardiolipin (1-16:0, 2-16:1, 4-16:1) + phosphatidylcholine (1-16:0, 2-18:1) -> cardiolipin (1-16:0, 2-16:1, 3-18:1, 4-16:1) + 1-acylglycerophosphocholine (16:0) | mitochondrial membrane | - | TAZ1 | -
r_2721_rvs: MLCL (1-16:0, 2-16:1, 4-16:1):PC (1-16:1, 2-18:1) acyltransferase, mitochondrial membrane | cardiolipin (1-16:0, 2-16:1, 3-18:1, 4-16:1) + 1-acylglycerophosphocholine (16:1) -> monolysocardiolipin (1-16:0, 2-16:1, 4-16:1) + phosphatidylcholine (1-16:1, 2-18:1) | mitochondrial membrane | - | TAZ1 | -
r_2721_fwd: MLCL (1-16:0, 2-16:1, 4-16:1):PC (1-16:1, 2-18:1) acyltransferase, mitochondrial membrane | monolysocardiolipin (1-16:0, 2-16:1, 4-16:1) + phosphatidylcholine (1-16:1, 2-18:1) -> cardiolipin (1-16:0, 2-16:1, 3-18:1, 4-16:1) + 1-acylglycerophosphocholine (16:1) | mitochondrial membrane | - | TAZ1 | -
r_2722_rvs: MLCL (1-16:0, 2-16:1, 4-16:1):PC (1-18:0, 2-18:1) acyltransferase, mitochondrial membrane | cardiolipin (1-16:0, 2-16:1, 3-18:1, 4-16:1) + 1-acylglycerophosphocholine (18:0) -> monolysocardiolipin (1-16:0, 2-16:1, 4-16:1) + phosphatidylcholine (1-18:0, 2-18:1) | mitochondrial membrane | - | TAZ1 | -
r_2723_fwd: MLCL (1-16:0, 2-16:1, 4-16:1):PC (1-18:1, 2-18:1) acyltransferase, mitochondrial membrane | monolysocardiolipin (1-16:0, 2-16:1, 4-16:1) + phosphatidylcholine (1-18:1, 2-18:1) -> cardiolipin (1-16:0, 2-16:1, 3-18:1, 4-16:1) + 1-acylglycerophosphocholine (18:1) | mitochondrial membrane | - | TAZ1 | -
r_2723_rvs: MLCL (1-16:0, 2-16:1, 4-16:1):PC (1-18:1, 2-18:1) acyltransferase, mitochondrial membrane | cardiolipin (1-16:0, 2-16:1, 3-18:1, 4-16:1) + 1-acylglycerophosphocholine (18:1) -> monolysocardiolipin (1-16:0, 2-16:1, 4-16:1) + phosphatidylcholine (1-18:1, 2-18:1) | mitochondrial membrane | - | TAZ1 | -
r_2707_fwd: MLCL (2-18:1, 3-16:0, 4-18:1):PC (1-18:1, 2-18:1) acyltransferase, mitochondrial membrane | monolysocardiolipin (2-18:1, 3-16:0, 4-18:1) + phosphatidylcholine (1-18:1, 2-18:1) -> 1-acylglycerophosphocholine (18:1) + cardiolipin (1-18:1, 2-18:1, 3-16:0, 4-18:1) | mitochondrial membrane | - | TAZ1 | -
r_2699_rvs: MLCL (2-18:1, 3-18:1, 4-16:1):PC (1-18:1, 2-18:1) acyltransferase, mitochondrial membrane | 1-acylglycerophosphocholine (18:1) + cardiolipin (1-18:1, 2-18:1, 3-18:1, 4-16:1) -> monolysocardiolipin (2-18:1, 3-18:1, 4-16:1) + phosphatidylcholine (1-18:1, 2-18:1) | mitochondrial membrane | - | TAZ1 | -
r_2715_fwd: MLCL (2-18:1, 3-16:1, 4-18:1):PC (1-18:1, 2-18:1) acyltransferase, mitochondrial membrane | monolysocardiolipin (2-18:1, 3-16:1, 4-18:1) + phosphatidylcholine (1-18:1, 2-18:1) -> 1-acylglycerophosphocholine (18:1) + cardiolipin (1-18:1, 2-18:1, 3-16:1, 4-18:1) | mitochondrial membrane | - | TAZ1 | -
r_2707_rvs: MLCL (2-18:1, 3-16:0, 4-18:1):PC (1-18:1, 2-18:1) acyltransferase, mitochondrial membrane | 1-acylglycerophosphocholine (18:1) + cardiolipin (1-18:1, 2-18:1, 3-16:0, 4-18:1) -> monolysocardiolipin (2-18:1, 3-16:0, 4-18:1) + phosphatidylcholine (1-18:1, 2-18:1) | mitochondrial membrane | - | TAZ1 | -
r_2731_fwd: MLCL (1-16:0, 2-16:1, 4-18:1):PC (1-18:1, 2-18:1) acyltransferase, mitochondrial membrane | monolysocardiolipin (1-16:0, 2-16:1, 4-18:1) + phosphatidylcholine (1-18:1, 2-18:1) -> 1-acylglycerophosphocholine (18:1) + cardiolipin (1-16:0, 2-16:1, 3-18:1, 4-18:1) | mitochondrial membrane | - | TAZ1 | -
r_2715_rvs: MLCL (2-18:1, 3-16:1, 4-18:1):PC (1-18:1, 2-18:1) acyltransferase, mitochondrial membrane | 1-acylglycerophosphocholine (18:1) + cardiolipin (1-18:1, 2-18:1, 3-16:1, 4-18:1) -> monolysocardiolipin (2-18:1, 3-16:1, 4-18:1) + phosphatidylcholine (1-18:1, 2-18:1) | mitochondrial membrane | - | TAZ1 | -
r_2712_fwd: MLCL (2-18:1, 3-16:1, 4-18:1):PC (1-16:0, 2-18:1) acyltransferase, mitochondrial membrane | monolysocardiolipin (2-18:1, 3-16:1, 4-18:1) + phosphatidylcholine (1-16:0, 2-18:1) -> 1-acylglycerophosphocholine (16:0) + cardiolipin (1-18:1, 2-18:1, 3-16:1, 4-18:1) | mitochondrial membrane | - | TAZ1 | -
r_2712_rvs: MLCL (2-18:1, 3-16:1, 4-18:1):PC (1-16:0, 2-18:1) acyltransferase, mitochondrial membrane | 1-acylglycerophosphocholine (16:0) + cardiolipin (1-18:1, 2-18:1, 3-16:1, 4-18:1) -> monolysocardiolipin (2-18:1, 3-16:1, 4-18:1) + phosphatidylcholine (1-16:0, 2-18:1) | mitochondrial membrane | - | TAZ1 | -
r_2713_fwd: MLCL (2-18:1, 3-16:1, 4-18:1):PC (1-16:1, 2-18:1) acyltransferase, mitochondrial membrane | monolysocardiolipin (2-18:1, 3-16:1, 4-18:1) + phosphatidylcholine (1-16:1, 2-18:1) -> 1-acylglycerophosphocholine (16:1) + cardiolipin (1-18:1, 2-18:1, 3-16:1, 4-18:1) | mitochondrial membrane | - | TAZ1 | -
r_2713_rvs: MLCL (2-18:1, 3-16:1, 4-18:1):PC (1-16:1, 2-18:1) acyltransferase, mitochondrial membrane | 1-acylglycerophosphocholine (16:1) + cardiolipin (1-18:1, 2-18:1, 3-16:1, 4-18:1) -> monolysocardiolipin (2-18:1, 3-16:1, 4-18:1) + phosphatidylcholine (1-16:1, 2-18:1) | mitochondrial membrane | - | TAZ1 | -
r_2729_fwd: MLCL (1-16:0, 2-16:1, 4-18:1):PC (1-16:1, 2-18:1) acyltransferase, mitochondrial membrane | monolysocardiolipin (1-16:0, 2-16:1, 4-18:1) + phosphatidylcholine (1-16:1, 2-18:1) -> 1-acylglycerophosphocholine (16:1) + cardiolipin (1-16:0, 2-16:1, 3-18:1, 4-18:1) | mitochondrial membrane | - | TAZ1 | -
r_2725_rvs: MLCL (1-16:0, 2-16:1, 4-18:1):PC (1-16:1, 2-16:1) acyltransferase, mitochondrial membrane | cardiolipin (1-16:0, 2-16:1, 3-16:1, 4-18:1) + 1-acylglycerophosphocholine (16:1) -> monolysocardiolipin (1-16:0, 2-16:1, 4-18:1) + phosphatidylcholine (1-16:1, 2-16:1) | mitochondrial membrane | - | TAZ1 | -
r_2724_fwd: MLCL (1-16:0, 2-16:1, 4-18:1):PC (1-16:0, 2-16:1) acyltransferase, mitochondrial membrane | monolysocardiolipin (1-16:0, 2-16:1, 4-18:1) + phosphatidylcholine (1-16:0, 2-16:1) -> cardiolipin (1-16:0, 2-16:1, 3-16:1, 4-18:1) + 1-acylglycerophosphocholine (16:0) | mitochondrial membrane | - | TAZ1 | -
r_2724_rvs: MLCL (1-16:0, 2-16:1, 4-18:1):PC (1-16:0, 2-16:1) acyltransferase, mitochondrial membrane | cardiolipin (1-16:0, 2-16:1, 3-16:1, 4-18:1) + 1-acylglycerophosphocholine (16:0) -> monolysocardiolipin (1-16:0, 2-16:1, 4-18:1) + phosphatidylcholine (1-16:0, 2-16:1) | mitochondrial membrane | - | TAZ1 | -
r_2725_fwd: MLCL (1-16:0, 2-16:1, 4-18:1):PC (1-16:1, 2-16:1) acyltransferase, mitochondrial membrane | monolysocardiolipin (1-16:0, 2-16:1, 4-18:1) + phosphatidylcholine (1-16:1, 2-16:1) -> cardiolipin (1-16:0, 2-16:1, 3-16:1, 4-18:1) + 1-acylglycerophosphocholine (16:1) | mitochondrial membrane | - | TAZ1 | -
r_2726_rvs: MLCL (1-16:0, 2-16:1, 4-18:1):PC (1-18:0, 2-16:1) acyltransferase, mitochondrial membrane | cardiolipin (1-16:0, 2-16:1, 3-16:1, 4-18:1) + 1-acylglycerophosphocholine (18:0) -> monolysocardiolipin (1-16:0, 2-16:1, 4-18:1) + phosphatidylcholine (1-18:0, 2-16:1) | mitochondrial membrane | - | TAZ1 | -
r_2726_fwd: MLCL (1-16:0, 2-16:1, 4-18:1):PC (1-18:0, 2-16:1) acyltransferase, mitochondrial membrane | monolysocardiolipin (1-16:0, 2-16:1, 4-18:1) + phosphatidylcholine (1-18:0, 2-16:1) -> cardiolipin (1-16:0, 2-16:1, 3-16:1, 4-18:1) + 1-acylglycerophosphocholine (18:0) | mitochondrial membrane | - | TAZ1 | -